One subsystem of 1262913.0 (lanl/friendlyNets), a genome-scale metabolic model of Parabacteroides sp. CAG:409: 14 reactions and 9 genes.
The model file names no subsystems; reactions are grouped by the subsystem or pathway that their identifiers have in BiGG, VMH, KEGG or MetaCyc, so a group may be only a fragment of its pathway.

- Pyruvate + L-Aspartate4-semialdehyde <-> (2S,4S)-4-Hydroxy-2,3,4,5-tetrahydrodipicolinate + H2O + H+ in the cytosol. L-aspartate-4-semialdehyde hydro-lyase [adding pyruvate and cyclizing; (2S,4S)-4-hydroxy-2,3,4,5-tetrahydrodipicolinate-forming] (EC 4.3.3.7), encoded by CDE60775.1.
- H2O + NADP + tetrahydrodipicolinate <-> NADPH + H+ + (2S,4S)-4-Hydroxy-2,3,4,5-tetrahydrodipicolinate in the cytosol. 2,3,4,5-tetrahydrodipicolinate:NADP+ 4-oxidoreductase, encoded by CDE59927.1.
- H2O + NAD + tetrahydrodipicolinate <-> NADH + H+ + (2S,4S)-4-Hydroxy-2,3,4,5-tetrahydrodipicolinate in the cytosol. 2,3,4,5-tetrahydrodipicolinate:NAD+ 4-oxidoreductase (EC 1.17.1.8), encoded by CDE59927.1.
- LL-2,6-Diaminopimelate <-> meso-2,6-Diaminopimelate in the cytosol. LL-2,6-Diaminoheptanedioate 2-epimerase (EC 5.1.1.7), encoded by CDE62226.1.
- UDP-N-acetylmuramoyl-L-alanyl-D-glutamate + ATP + meso-2,6-Diaminopimelate -> UDP-N-acetylmuramoyl-L-alanyl-D-gamma-glutamyl-meso-2-6-diaminopimelate + ADP + Phosphate + H+ in the cytosol. UDP-N-acetylmuramoyl-L-alanyl-D-glutamate:(L)-meso-2,6-diaminoheptanedioate gamma-ligase (ADP-forming) (EC 6.3.2.13), encoded by CDE59329.1.
- ATP + Ala-Ala + UDP-N-acetylmuramoyl-L-alanyl-D-gamma-glutamyl-meso-2-6-diaminopimelate -> ADP + Phosphate + H+ + UDP-N-acetylmuramoyl-L-alanyl-D-glutamyl-6-carboxy-L-lysyl-D-alanyl- D-alanine in the cytosol. UDP-N-acetylmuramoyl-L-alanyl-D-glutamyl-meso-2,6-diaminoheptanedioate:D-alanyl-D-alanine ligase(ADP-forming) (EC 6.3.2.10, 6.3.2.15), encoded by CDE65439.1 or CDE61587.1.
- H2O + NADP + meso-2,6-Diaminopimelate <-> L-2-Amino-6-oxopimelate + NADPH + NH3 + H+ in the cytosol. meso-2,6-diaminoheptanedioate:NADP+ oxidoreductase (deaminating) (EC 1.4.1.16), encoded by CDE62457.1.
- L-2-Amino-6-oxopimelate -> H2O + H+ + tetrahydrodipicolinate in the cytosol. rxn03012 (EC 3.5.99.-), no gene assigned.
- NADP + tetrahydrodipicolinate <-> NADPH + H+ + Dihydrodipicolinate in the cytosol. 2,3,4,5-Tetrahydrodipicolinate:NADP+ oxidoreductase (EC 1.3.1.26), encoded by CDE59927.1.
- H2O + Acetyl-CoA + tetrahydrodipicolinate -> CoA + L-2-Acetamido-6-oxopimelate in the cytosol. Acetyl-CoA:L-2,3,4,5-tetrahydrodipicolinate N2-acetyltransferase (EC 2.3.1.89), no gene assigned.
- L-2-Acetamido-6-oxopimelate + L-Glutamate -> N-acetyl-LL-2,6-diaminopimelate + 2-Oxoglutarate in the cytosol. Acetyl-L,L-diaminopimelate aminotransferase (EC 2.6.1.-), no gene assigned.
- 2-Oxoglutarate + LL-2,6-Diaminopimelate -> tetrahydrodipicolinate + H2O + L-Glutamate + H+ in the cytosol. LL-2,6-diaminoheptanedioate:2-oxoglutarate aminotransferase (EC 2.6.1.83), encoded by CDE62227.1.
- H2O + N-acetyl-LL-2,6-diaminopimelate -> Acetate + LL-2,6-Diaminopimelate in the cytosol. N6-Acetyl-LL-2,6-diaminoheptanedioate amidohydrolase (EC 3.5.1.47), no gene assigned.
- H+ + meso-2,6-Diaminopimelate -> L-Lysine + CO2 in the cytosol. meso-2,6-diaminoheptanedioate carboxy-lyase (L-lysine-forming) (EC 4.1.1.20), encoded by CDE61150.1.

Subsystem: Lysine biosynthesis